KBase model GCF_000154785.2: genome-scale metabolic model of Roseobacter litoralis Och 149

The model has 1249 reactions, 1137 metabolites and 1029 genes. Metabolites by compartment: cytosol 1057, extracellular space 80.
The model file names no subsystems; reactions are grouped by the subsystem or pathway that their identifiers have in BiGG, VMH, KEGG or MetaCyc, so a group may be only a fragment of its pathway.

Subsystems (reactions, genes):
- Reactions with no subsystem: 205, 195
- Glycerophospholipid metabolism: 92, 16
- Exchange and demand reactions: 83, 0
- Purine metabolism: 64, 63
- Pyrimidine metabolism: 47, 42
- Transport: 46, 60
- Porphyrin and chlorophyll metabolism: 44, 38
- Transport, Inner Membrane: 32, 111
- Glycine, serine and threonine metabolism: 29, 47
- Fatty acid biosynthesis: 28, 21
- Arginine and proline metabolism: 23, 26
- Valine, leucine and isoleucine degradation: 21, 29
- Glycolysis / Gluconeogenesis: 21, 36
- Phenylalanine, tyrosine and tryptophan biosynthesis: 19, 17
- Fatty acid elongation: 18, 11
- Lipopolysaccharide biosynthesis: 18, 9
- Pentose phosphate pathway: 17, 22
- Histidine metabolism: 16, 21
- Glyoxylate and dicarboxylate metabolism: 15, 18
- Nicotinate and nicotinamide metabolism: 15, 12
- Ubiquinone and other terpenoid-quinone biosynthesis: 15, 11
- Cysteine and methionine metabolism: 14, 18
- Terpenoid backbone biosynthesis: 14, 10
- Oxidative Phosphorylation: 14, 20
- Folate biosynthesis: 13, 10
- Alanine, aspartate and glutamate metabolism: 13, 25
- Amino sugar and nucleotide sugar metabolism: 13, 15
- Citrate cycle (TCA cycle): 11, 11
- Pantothenate and CoA biosynthesis: 11, 11
- Lipopolysaccharide Biosynthesis / Recycling: 10, 0
- Pentose and glucuronate interconversions: 9, 8
- Riboflavin metabolism: 9, 7
- Valine, leucine and isoleucine biosynthesis: 9, 10
- Lysine biosynthesis: 9, 6
- Pyruvate metabolism: 9, 12
- Vitamin B6 metabolism: 8, 9
- Thiamine metabolism: 8, 9
- One carbon pool by folate: 8, 7
- Peptidoglycan biosynthesis: 7, 5
- Fructose and mannose metabolism: 7, 9
- Streptomycin biosynthesis: 7, 13
- Propanoate metabolism: 7, 10
- Nitrogen metabolism: 7, 8
- Fatty Acid Degradation: 7, 15
- Galactose metabolism: 7, 6
- Glutathione metabolism: 6, 12
- Starch and sucrose metabolism: 6, 3
- Inositol phosphate metabolism: 6, 8
- Benzoate degradation: 5, 12
- Inorganic Ion Transport and Metabolism: 5, 11
- Glycerolipid metabolism: 5, 11
- Cofactor and Prosthetic Group Biosynthesis: 5, 7
- Alternate Carbon Metabolism: 5, 5
- beta-Alanine metabolism: 4, 10
- Phenylalanine metabolism: 4, 9
- Naphthalene degradation: 4, 3
- Lysine degradation: 4, 6
- Carotenoid biosynthesis: 3, 1
- Sulfur metabolism: 3, 2
- D-Alanine metabolism: 3, 2
- L-idonate degradation: 3, 3
- Butanoate metabolism: 3, 12
- D-Glutamine and D-glutamate metabolism: 3, 3
- Synthesis and degradation of ketone bodies: 3, 6
- glycerol-3-phosphate to cytochrome bo oxidase electron transfer: 2, 1
- Tryptophan metabolism: 2, 3
- Taurine and hypotaurine metabolism: 2, 3
- Transport, Vacuolar: 2, 4
- Methane metabolism: 2, 2
- Carbon fixation in photosynthetic organisms: 2, 2
- Aminobenzoate degradation: 2, 5
- superpathway of chorismate metabolism: 2, 1
- Citric Acid Cycle: 2, 4
- adenosylcobalamin biosynthesis II (aerobic): 2, 4
- aerobic respiration I (cytochrome c): 2, 5
- Transport, extracellular: 2, 1
- long-chain fatty acid activation: 2, 8
- Lipid A-core biosynthesis (E. coli K-12): 2, 0
- Biosynthesis of siderophore group nonribosomal peptides: 1, 2
- superpathway of (Kdo)2-lipid A biosynthesis: 1, 1
- (aminomethyl)phosphonate degradation: 1, 1
- Tyrosine metabolism: 1, 1
- Cysteine Metabolism: 1, 3
- Polycyclic aromatic hydrocarbon degradation: 1, 1
- Purine and Pyrimidine Biosynthesis: 1, 1
- Cyanoamino acid metabolism: 1, 3
- Vitamin B12 metabolism: 1, 1
- superpathway of phospholipid biosynthesis I (bacteria): 1, 2
- Peptidoglycan Metabolism: 1, 2
- Ascorbate and aldarate metabolism: 1, 1
- superoxide radicals degradation: 1, 1
- choline-O-sulfate degradation: 1, 1
- Dioxin degradation: 1, 1
- Oxidoreduction of electron transfer metabolites: 1, 15
- rubber biosynthesis: 1, 1
- Alanine and Aspartate Metabolism: 1, 2
- Lipids: 1, 3
- ATP biosynthesis: 1, 6
- Biotin metabolism: 1, 1
- superpathway of methylglyoxal degradation: 1, 1
- acetoin degradation: 1, 3
- L-methionine salvage from L-homocysteine: 1, 2
- pyruvate fermentation to hexanol (engineered): 1, 3
- L-valine degradation I: 1, 2
- Valine, leucine, and isoleucine metabolism: 1, 10
- Carbon fixation pathways in prokaryotes: 1, 4
- superpathway of cytosolic glycolysis (plants), pyruvate dehydrogenase and TCA cycle: 1, 3
- Channel-type facilitator: 1, 5
- Styrene degradation: 1, 2
- Inositol Metabolism: 1, 1
- Nucleotide Metabolism: 1, 2
- superpathway of histidine, purine, and pyrimidine biosynthesis: 1, 1
- Transport, Outer Membrane Porin: 1, 8
- pentose phosphate pathway (oxidative branch) I: 1, 1
- Fatty acid activation: 1, 8
- L-lysine biosynthesis I: 1, 0
- Fatty acid synthesis: 1, 0
- L-leucine degradation I: 1, 0
- Teichoic acid biosynthesis: 1, 0
- Threonine and Lysine Metabolism: 1, 0

Biomass reaction GramNegativeBiomass auto biomass: 35.5403 H2O + 40.1102 ATP + 0.00309647 NAD + 0.00309647 NADP + 0.00309647 CoA + 0.00309647 FAD + 0.00309647 Pyridoxal phosphate + 0.00309647 S-Adenosyl-L-methionine + 0.219088 L-Glutamate + 0.00309647 Heme + 0.00309647 Mn2+ + 0.50987 Glycine + 0.00309647 Zn2+ + 0.427934 L-Alanine + 0.135407 GTP + 0.285438 L-Lysine + 0.200831 L-Aspartate + 0.00309647 GSH + 0.00309647 Sulfate + 0.246697 L-Arginine + 0.0841036 CTP + 0.219088 L-Glutamine + 0.179456 L-Serine + 0.00309647 TPP + 0.00309647 Cu2+ + 0.127801 L-Methionine + 0.0908319 UTP + 0.00309647 Ca2+ + 0.0472019 L-Tryptophan + 0.154519 L-Phenylalanine + 0.120677 L-Tyrosine + 0.0761465 L-Cysteine + 0.00309647 Tetrahydrofolate + 0.00309647 Cl- + 0.375389 L-Leucine + 0.0137127 dATP + 0.00309647 Putrescine + 0.0792636 L-Histidine + 0.184355 L-Proline + 0.200831 L-Asparagine + 0.00309647 Co2+ + 0.352233 L-Valine + 0.211073 L-Threonine + 0.00309647 Calomide + 0.00309647 10-Formyltetrahydrofolate + 0.00309647 K+ + 0.00309647 Riboflavin + 0.0183263 dGTP + 0.00309647 Mg + 0.00309647 Spermidine + 0.241799 L-Isoleucine + 0.00309647 5-Methyltetrahydrofolate + 0.0183263 dCTP + 0.0137127 TTP + 0.00309647 Siroheme + 0.0250106 Bactoprenyl diphosphate + 0.00309647 Fe2+ + 0.00309647 fe3 + 0.00309647 ACP + 0.00309647 2-Demethylmenaquinone 8 + 0.0250106 core oligosaccharide lipid A + 0.00309647 Menaquinone 8 + 0.010648 phosphatidylethanolamine dioctadecanoyl + 0.010648 Phosphatidylglycerol dioctadecanoyl + 0.00309647 Ubiquinone-8 + 0.0250106 Peptidoglycan polymer (n subunits) + 0.010648 Diisoheptadecanoylphosphatidylethanolamine + 0.010648 Dianteisoheptadecanoylphosphatidylethanolamine + 0.010648 Diisoheptadecanoylphosphatidylglycerol + 0.010648 Dianteisoheptadecanoylphosphatidylglycerol + 0.010648 Stearoylcardiolipin (B. subtilis) + 0.010648 Isoheptadecanoylcardiolipin (B. subtilis) + 0.010648 Anteisoheptadecanoylcardiolipin (B. subtilis) + Protein biosynthesis + DNA replication + RNA transcription => 40 ADP + 39.9969 Phosphate + 0.484596 PPi + 40 H+ + 0.00309647 Dimethylbenzimidazole + 0.00309647 Cobinamide + Biomass + 0.00309647 apo-ACP + 0.0250106 Peptidoglycan polymer (n-1 subunits)